Lactobacillus paracollinoides strain TMW 1.1994 (Tjmoutinho/Lactobacillus): Reactions with no subsystem (part 1 of 3)
Organism: Secundilactobacillus paracollinoides
377 reactions and 253 genes.

1. N-Acyl-L-aspartate amidohydrolase (rxn00390_c), EC 3.5.1.15
   H2O + N-Acyl-L-aspartate <=> L-Aspartate + Carboxylic acid  (cytosol)
   Genes: 240427_._20_._peg_._2332

2. aminopeptidase (rxn12637_c), EC 3.4.13.18
   H2O + gly-asp-L <=> Glycine + L-Aspartate  (cytosol)
   Genes: (240427_._20_._peg_._2044 or 240427_._20_._peg_._2880) or 240427_._20_._peg_._1440

3. Gly-Phe aminopeptidase (rxn12846_c), EC 3.4.11.2
   H2O + Gly-Phe <=> Glycine + L-Phenylalanine  (cytosol)
   Genes: (240427_._20_._peg_._2044 or 240427_._20_._peg_._2880) or 240427_._20_._peg_._1440

4. aminopeptidase (rxn12641_c), EC 3.4.13.18
   H2O + L-alanylglycine <=> Glycine + L-Alanine  (cytosol)
   Genes: (240427_._20_._peg_._2044 or 240427_._20_._peg_._2880) or 240427_._20_._peg_._1440

5. Gly-Try aminopeptidase (rxn12847_c), EC 3.4.11.2
   H2O + Gly-Tyr <=> Glycine + L-Tyrosine  (cytosol)
   Genes: (240427_._20_._peg_._2044 or 240427_._20_._peg_._2880) or 240427_._20_._peg_._1440

6. aminopeptidase (rxn12646_c), EC 3.4.13.18
   H2O + Gly-Gln <=> Glycine + L-Glutamine  (cytosol)
   Genes: (240427_._20_._peg_._2044 or 240427_._20_._peg_._2880) or 240427_._20_._peg_._1440

7. Gly-Cys aminopeptidase (rxn12844_c), EC 3.4.11.2
   H2O + Gly-Cys <=> Glycine + L-Cysteine  (cytosol)
   Genes: (240427_._20_._peg_._2044 or 240427_._20_._peg_._2880) or 240427_._20_._peg_._1440

8. methionyl aminopeptidase (rxn12634_c)
   H2O + gly-glu-L <=> L-Glutamate + Glycine  (cytosol)
   Genes: (240427_._20_._peg_._2044 or 240427_._20_._peg_._2880) or 240427_._20_._peg_._1440

9. 10-Formyltetrahydrofolate:L-glutamate ligase (ADP-forming) (rxn01210_c), EC 6.3.2.12, 6.3.2.17
   ATP + L-Glutamate + 10-Formyltetrahydrofolate => ADP + Phosphate + H+ + 10-Formyl-THF-L-glutamate  (cytosol)
   Genes: (240427_._20_._peg_._2699 or 240427_._20_._peg_._850) and (240427_._20_._peg_._2699 or 240427_._20_._peg_._850)

10. methionyl aminopeptidase (rxn12640_c)
   H2O + ala-L-glu-L <=> L-Glutamate + L-Alanine  (cytosol)
   Genes: (240427_._20_._peg_._2044 or 240427_._20_._peg_._2880) or 240427_._20_._peg_._1440

11. 4-Hydroxy-L-glutamate:2-oxoglutarate aminotransferase (rxn02339_c), EC 2.6.1.23
   2-Oxoglutarate + 4-Hydroxy-L-glutamate <=> L-Glutamate + 4-Hydroxy-2-oxoglutarate  (cytosol)
   Genes: 240427_._20_._peg_._1332 or 240427_._20_._peg_._1381 or 240427_._20_._peg_._2054 or 240427_._20_._peg_._2092 or 240427_._20_._peg_._2188 or 240427_._20_._peg_._2264 or 240427_._20_._peg_._2331 or 240427_._20_._peg_._2466 or 240427_._20_._peg_._2672

12. ATP:L-glutamate 1-phosphotransferase (rxn00181_c), EC 2.7.2.13
   ATP + L-Glutamate + H+ <=> ADP + L-Glutamyl 1-phosphate  (cytosol)
   Genes: 240427_._20_._peg_._730

13. GramPositiveBiomass auto biomass (bio1)
   41.2914 ATP + 0.00793966 NAD + 0.00793966 NADP + 0.00793966 CoA + 0.00793966 FAD + 0.00793966 Pyridoxal phosphate + 0.00793966 S-Adenosyl-L-methionine + 0.261005 L-Glutamate + 0.00793966 Heme + 0.00793966 Mn2+ + 0.409331 Glycine + 0.00793966 Zn2+ + 0.267561 L-Alanine + 0.0424026 GTP + 0.323695 L-Lysine + 0.148326 L-Aspartate + 0.00793966 GSH + 0.00793966 Sulfate + 0.193398 L-Arginine + 0.0261242 CTP + 0.261005 L-Glutamine + 0.216753 L-Serine + 0.00793966 TPP + 0.00793966 Cu2+ + 0.113498 L-Methionine + 0.0282247 UTP + 0.00793966 Ca2+ + 0.0544956 L-Tryptophan + 0.176189 L-Phenylalanine + 41.257 H+ + 0.11104 L-Tyrosine + 0.056954 L-Cysteine + 0.00793966 Tetrahydrofolate + 0.00793966 Cl- + 0.34746 L-Leucine + 0.0142998 dATP + 0.00793966 Putrescine + 0.0819482 L-Histidine + 0.161028 L-Proline + 0.148326 L-Asparagine + 0.00793966 Co2+ + 0.307716 L-Valine + 0.186842 L-Threonine + 0.00793966 Calomide + 0.00793966 10-Formyltetrahydrofolate + 0.00793966 K+ + 0.00793966 Riboflavin + 0.0125745 dGTP + 0.00793966 Mg + 0.00793966 Spermidine + 0.270429 L-Isoleucine + 0.00793966 5-Methyltetrahydrofolate + 0.0125745 dCTP + 0.0142998 TTP + 0.00793966 Siroheme + 0.00180606 Bactoprenyl diphosphate + 0.00793966 Fe2+ + 0.00793966 fe3 + 0.00180606 tcam + 0.00793966 ACP + 0.00793966 2-Demethylmenaquinone 8 + 0.00793966 Menaquinone 8 + 0.00858713 phosphatidylethanolamine dioctadecanoyl + 0.00858713 Phosphatidylglycerol dioctadecanoyl + 0.00793966 Ubiquinone-8 + 0.00180606 Peptidoglycan polymer (n subunits) + 0.00180606 glycerol teichoic acid (n=45), linked, unsubstituted + 0.00180606 glycerol teichoic acid (n=45), linked, D-ala substituted + 0.00180606 glycerol teichoic acid (n=45), linked, glucose substituted + 0.00858713 Diisoheptadecanoylphosphatidylethanolamine + 0.00858713 Dianteisoheptadecanoylphosphatidylethanolamine + 0.00858713 Diisoheptadecanoylphosphatidylglycerol + 0.00858713 Dianteisoheptadecanoylphosphatidylglycerol + 0.00180606 Stearoyllipoteichoic acid (n=24), linked, unsubstituted + 0.00180606 Isoheptadecanoyllipoteichoic acid (n=24), linked, unsubstituted + 0.00180606 Anteisoheptadecanoyllipoteichoic acid (n=24), linked, unsubstituted + 0.00180606 Stearoyllipoteichoic acid (n=24), linked, glucose substituted + 0.00180606 Isoheptadecanoyllipoteichoic acid (n=24), linked, glucose substituted + 0.00180606 Anteisoheptadecanoyllipoteichoic acid (n=24), linked, glucose substituted + 0.00180606 Stearoyllipoteichoic acid (n=24), linked, N-acetyl-D-glucosamine + 0.00180606 Isoheptadecanoyllipoteichoic acid (n=24), linked, N-acetyl-D-glucosamine + 0.00180606 Anteisoheptadecanoyllipoteichoic acid (n=24), linked, N-acetyl-D-glucosamine + 0.00180606 Stearoyllipoteichoic acid (n=24), linked, D-alanine substituted + 0.00180606 Isoheptadecanoyllipoteichoic acid (n=24), linked, D-alanine substituted + 0.00180606 Anteisoheptadecanoyllipoteichoic acid (n=24), linked, D-alanine substituted + 0.00858713 Stearoylcardiolipin (B. subtilis) + 0.00858713 Isoheptadecanoylcardiolipin (B. subtilis) + 0.00858713 Anteisoheptadecanoylcardiolipin (B. subtilis) + Protein biosynthesis + DNA replication + RNA transcription => 45.354 H2O + 41.257 ADP + 41.2491 Phosphate + 0.184895 PPi + 0.00793966 Dimethylbenzimidazole + 0.00793966 Cobinamide + Biomass + 0.00793966 apo-ACP + 0.00722423 Peptidoglycan polymer (n-1 subunits)  (cytosol)

14. Teichoic acid (glucose substituted) export (rxn10195_c), EC 3.6.3.40
   Prenol-45n teichoic acid-glucose substituted + Peptidoglycan polymer (n-1 subunits) <=> H+ + Undecaprenylphosphate + glycerol teichoic acid (n=45), linked, glucose substituted  (cytosol)
   Genes: 240427_._20_._peg_._1085 and 240427_._20_._peg_._757

15. Teichoic acid (unsubstituted) export (rxn10194_c), EC 3.6.3.40
   Prenol-45n teichoic acid + Peptidoglycan polymer (n-1 subunits) <=> H+ + Undecaprenylphosphate + glycerol teichoic acid (n=45), linked, unsubstituted  (cytosol)
   Genes: 240427_._20_._peg_._1085 and 240427_._20_._peg_._757

16. Teichoic acid (D-alanine substituted) export (rxn10196_c), EC 3.6.3.40
   Prenol-45n teichoic acid-alanine substituted + Peptidoglycan polymer (n-1 subunits) <=> H+ + Undecaprenylphosphate + glycerol teichoic acid (n=45), linked, D-ala substituted  (cytosol)
   Genes: 240427_._20_._peg_._1085 and 240427_._20_._peg_._757

17. Peptidoglycan subunit synthesis (rxn10199_c)
   Undecaprenyl-diphospho-N-acetylmuramoyl--N-acetylglucosamine-L-ala-D-glu-meso-2-6-diaminopimeloyl-D-ala-D-ala + Peptidoglycan polymer (n-1 subunits) <=> Bactoprenyl diphosphate + Peptidoglycan polymer (n subunits)  (cytosol)
   Genes: 240427_._20_._peg_._1377 or 240427_._20_._peg_._1531

18. methionyl aminopeptidase (rxn12644_c)
   H2O + ala-L-Thr-L <=> L-Alanine + L-Threonine  (cytosol)
   Genes: (240427_._20_._peg_._2044 or 240427_._20_._peg_._2880) or 240427_._20_._peg_._1440

19. aminopeptidase (rxn12639_c), EC 3.4.13.18
   H2O + Ala-Gln <=> L-Alanine + L-Glutamine  (cytosol)
   Genes: (240427_._20_._peg_._2044 or 240427_._20_._peg_._2880) or 240427_._20_._peg_._1440

20. aminopeptidase (rxn12633_c), EC 3.4.13.18
   H2O + ala-L-asp-L <=> L-Alanine + L-Aspartate  (cytosol)
   Genes: (240427_._20_._peg_._2044 or 240427_._20_._peg_._2880) or 240427_._20_._peg_._1440

21. aminopeptidase (rxn12642_c), EC 3.4.13.18
   H2O + Ala-His <=> L-Alanine + L-Histidine  (cytosol)
   Genes: (240427_._20_._peg_._2044 or 240427_._20_._peg_._2880) or 240427_._20_._peg_._1440

22. methionyl aminopeptidase (rxn12636_c)
   H2O + H+ + met-L-ala-L <=> L-Alanine + L-Methionine  (cytosol)
   Genes: (240427_._20_._peg_._2044 or 240427_._20_._peg_._2880) or 240427_._20_._peg_._1440

23. aminopeptidase (rxn12635_c), EC 3.4.13.18
   H2O + Gly-Met <=> Glycine + L-Methionine  (cytosol)
   Genes: (240427_._20_._peg_._2044 or 240427_._20_._peg_._2880) or 240427_._20_._peg_._1440

24. Gly-Leu aminopeptidase (rxn12845_c), EC 3.4.11.2
   H2O + Gly-Leu <=> Glycine + L-Leucine  (cytosol)
   Genes: (240427_._20_._peg_._2044 or 240427_._20_._peg_._2880) or 240427_._20_._peg_._1440

25. Glycodeoxycholate amidohydrolase (rxn03094_c), EC 3.5.1.24
   H2O + Glycodeoxycholate <=> Glycine + Deoxycholate  (cytosol)
   Genes: 240427_._20_._peg_._1078

26. methionyl aminopeptidase (rxn12645_c)
   H2O + gly-asn-L <=> Glycine + L-Asparagine  (cytosol)
   Genes: (240427_._20_._peg_._2044 or 240427_._20_._peg_._2880) or 240427_._20_._peg_._1440

27. Taurodeoxycholate amidohydrolase (rxn03095_c), EC 3.5.1.24
   H2O + Taurodeoxycholate <=> Taurine + Deoxycholate  (cytosol)
   Genes: 240427_._20_._peg_._1078

28. L-Histidinol:NAD+ oxidoreductase (rxn00859_c), EC 1.1.1.23
   H2O + 2 NAD + L-Histidinol <=> 2 NADH + 3 H+ + L-Histidine  (cytosol)
   Genes: 240427_._20_._peg_._2244

29. thiazole phosphate synthesis (rxn09310_c)
   ATP + L-Tyrosine + L-Cysteine + 1-deoxy-D-xylulose5-phosphate => H2O + CO2 + PPi + AMP + L-Alanine + 2 H+ + 4-Methyl-5--2-phosphoethyl-thiazole + 4-Hydroxy-benzylalcohol  (cytosol)
   Genes: 240427_._20_._peg_._919

30. O-Succinyl-L-homoserine succinate-lyase (adding cysteine) (rxn01816_c), EC 2.5.1.48
   Succinate + H+ + Cystathionine <=> L-Cysteine + O-Succinyl-L-homoserine  (cytosol)
   Genes: 240427_._20_._peg_._2609

31. O-Acylcarnitine acylhydrolase (rxn06062_c), EC 3.1.1.28
   H2O + O-Acylcarnitine <=> Carboxylic acid + H+ + Carnitine  (cytosol)
   Genes: 240427_._20_._peg_._1996

32. rxn07056 (rxn07056_c), EC 3.5.1.1, 3.5.1.12, 3.5.1.19
   H2O + Amide <=> NH3 + Carboxylic acid  (cytosol)
   Genes: 240427_._20_._peg_._3248

33. FACOAL160(ISO) (rxn05250_c), EC 6.2.1.3
   ATP + CoA + fa6 => PPi + AMP + fa6coa  (cytosol)
   Genes: 240427_._20_._peg_._1770

34. isohexadecanoyl-1-acylglycerol-3-phosphate O-acyltransferase (rxn10219_c), EC 2.3.1.51
   fa6coa + 1-isohexadecanoyl-sn-glycerol 3-phosphate => CoA + H+ + 1,2-diisohexadecanoyl-sn-glycerol 3-phosphate  (cytosol)
   Genes: 240427_._20_._peg_._1307

35. isohexadecanoyl-phosphatidate cytidylyltransferase (rxn10225_c), EC 2.7.7.41
   CTP + 1,2-diisohexadecanoyl-sn-glycerol 3-phosphate <=> PPi + H+ + CDP-1,2-diisohexadecanoylglycerol  (cytosol)
   Genes: 240427_._20_._peg_._1032

36. isohexadecanoyl-CDPdiacylglycerol:sn-glycerol-3-phosphate 3-phosphatidyltransferase (rxn10264_c), EC 2.7.8.5
   Glycerol-3-phosphate + CDP-1,2-diisohexadecanoylglycerol <=> CMP + Diisohexadecanoylphosphatidylglycerophosphate  (cytosol)
   Genes: 240427_._20_._peg_._866

37. isohexadecanoyl-Diacylglycerol kinase (rxn10258_c), EC 2.7.1.107
   ATP + 1,2-Diisohexadecanoyl-sn-glycerol <=> ADP + 1,2-diisohexadecanoyl-sn-glycerol 3-phosphate  (cytosol)
   Genes: 240427_._20_._peg_._1094

38. 14-methyl-pentadecanoyl-ACP:[acyl-carrier-protein] transferase (rxn05456_c), EC 2.3.1.0
   CoA + 2 H+ + 14-methyl-pentadecanoyl-ACP <=> fa6coa + ACP  (cytosol)
   Genes: 240427_._20_._peg_._1451

39. [Acyl-carrier-protein] acetyltransferase (rxn05457_c)
   CoA + Myristoyl-ACP <=> Myristoyl-CoA + ACP  (cytosol)
   Genes: 240427_._20_._peg_._1451

40. myristoyl-1-acylglycerol-3-phosphate O-acyltransferase (rxn10212_c), EC 2.3.1.51
   H+ + Myristoyl-CoA + 1-tetradecanoyl-sn-glycerol 3-phosphate => CoA + 1,2-ditetradecanoyl-sn-glycerol 3-phosphate  (cytosol)
   Genes: 240427_._20_._peg_._1307

41. CDP-diacylglycerol synthetase (n-C14:0) (rxn08307_c), EC 2.7.7.41
   CTP + 1,2-ditetradecanoyl-sn-glycerol 3-phosphate <=> PPi + H+ + CDP-1,2-ditetradecanoylglycerol  (cytosol)
   Genes: 240427_._20_._peg_._1032

42. Phosphatidylglycerol synthase (n-C14:0) (rxn09109_c), EC 2.7.8.5
   Glycerol-3-phosphate + CDP-1,2-ditetradecanoylglycerol <=> CMP + Phosphatidylglycerophosphate ditetradecanoyl  (cytosol)
   Genes: 240427_._20_._peg_._866

43. diacylglycerol kinase (n-C14:0) (rxn08295_c), EC 2.7.1.107
   ATP + 1,2-Diacyl-sn-glycerol ditetradecanoyl <=> ADP + 1,2-ditetradecanoyl-sn-glycerol 3-phosphate  (cytosol)
   Genes: 240427_._20_._peg_._1094

44. stearyl-ACP:[acyl-carrier-protein] transferase (rxn05459_c), EC 2.3.1.3
   CoA + H+ + Octodecanoyl-ACP <=> strcoa + ACP  (cytosol)
   Genes: 240427_._20_._peg_._1451

45. stearoyl-1-acylglycerol-3-phosphate O-acyltransferase (rxn10213_c), EC 2.3.1.51
   H+ + strcoa + 1-octadecanoyl-sn-glycerol 3-phosphate => CoA + 1,2-dioctadecanoyl-sn-glycerol 3-phosphate  (cytosol)
   Genes: 240427_._20_._peg_._1307

46. CDP-diacylglycerol synthetase (n-C18:0) (rxn08311_c), EC 2.7.7.41
   CTP + 1,2-dioctadecanoyl-sn-glycerol 3-phosphate <=> PPi + H+ + CDP-1,2-dioctadecanoylglycerol  (cytosol)
   Genes: 240427_._20_._peg_._1032

47. Phosphatidylglycerol synthase (n-C18:0) (rxn09113_c), EC 2.7.8.5
   Glycerol-3-phosphate + CDP-1,2-dioctadecanoylglycerol <=> CMP + Phosphatidylglycerophosphate dioctadecanoyl  (cytosol)
   Genes: 240427_._20_._peg_._866

48. phosphatidylglycerol phosphate phosphatase (n-C18:0) (rxn09106_c), EC 3.1.3.27
   H2O + Phosphatidylglycerophosphate dioctadecanoyl => Phosphate + H+ + Phosphatidylglycerol dioctadecanoyl  (cytosol)

49. stearoyl-cardiolipin synthase (rxn10336_c)
   2 Phosphatidylglycerol dioctadecanoyl => Glycerol + Stearoylcardiolipin (B. subtilis)  (cytosol)

50. Phosphatidylserine syntase (n-C18:0) (rxn09210_c), EC 2.7.8.8
   L-Serine + CDP-1,2-dioctadecanoylglycerol => CMP + 2 H+ + phosphatidylserine dioctadecanoyl  (cytosol)

51. Phosphatidylserine decarboxylase (n-C18:0) (rxn09202_c), EC 4.1.1.65
   2 H+ + phosphatidylserine dioctadecanoyl => CO2 + phosphatidylethanolamine dioctadecanoyl  (cytosol)

52. diacylglycerol kinase (n-C18:0) (rxn08299_c), EC 2.7.1.107
   ATP + 1,2-Diacyl-sn-glycerol dioctadecanoyl <=> ADP + 1,2-dioctadecanoyl-sn-glycerol 3-phosphate  (cytosol)
   Genes: 240427_._20_._peg_._1094

53. 13-methyl-tetra-decanoyl-ACP:[acyl-carrier-protein] transferase (rxn05453_c), EC 2.3.1.0
   CoA + 2 H+ + 13-methyl-tetra-decanoyl-ACP <=> fa3coa + ACP  (cytosol)
   Genes: 240427_._20_._peg_._1451

54. isopentadecanoyl-1-acylglycerol-3-phosphate O-acyltransferase (rxn10217_c), EC 2.3.1.51
   fa3coa + 1-isopentadecanoyl-sn-glycerol 3-phosphate => CoA + H+ + 1,2-diisopentadecanoyl-sn-glycerol 3-phosphate  (cytosol)
   Genes: 240427_._20_._peg_._1307

55. isopentadecanoyl-Diacylglycerol kinase (rxn10256_c), EC 2.7.1.107
   ATP + 1,2-Diisopentadecanoyl-sn-glycerol <=> ADP + 1,2-diisopentadecanoyl-sn-glycerol 3-phosphate  (cytosol)
   Genes: 240427_._20_._peg_._1094

56. isopentadecanoyl-phosphatidate cytidylyltransferase (rxn10223_c), EC 2.7.7.41
   CTP + 1,2-diisopentadecanoyl-sn-glycerol 3-phosphate <=> PPi + H+ + CDP-1,2-diisopentadecanoylglycerol  (cytosol)
   Genes: 240427_._20_._peg_._1032

57. isopentadecanoyl-CDPdiacylglycerol:sn-glycerol-3-phosphate 3-phosphatidyltransferase (rxn10262_c), EC 2.7.8.5
   Glycerol-3-phosphate + CDP-1,2-diisopentadecanoylglycerol <=> CMP + Diisopentadecanoylphosphatidylglycerophosphate  (cytosol)
   Genes: 240427_._20_._peg_._866

58. 2-methylbutanoyl-CoA:[acyl-carrier-protein] transferase (rxn05358_c), EC 2.3.1.0
   2-Methylbutyryl-CoA + ACP <=> CoA + H+ + 2-methylbutyryl-ACP  (cytosol)
   Genes: 240427_._20_._peg_._1451

59. 4-methyl-3-oxo-hexanoyl-ACP:malonyl-[acyl-carrier-protein] C-acyltransferase (decarboxylating) (rxn05359_c), EC 2.3.1.0
   Malonyl-acyl-carrierprotein- + 2-methylbutyryl-ACP => CO2 + ACP + 4-methyl-3-oxo-hexanoyl-ACP  (cytosol)
   Genes: 240427_._20_._peg_._1449 and 240427_._20_._peg_._1454

60. 2-methylpropionyl-CoA:[acyl-carrier-protein] transferase (rxn05408_c), EC 2.3.1.0
   Isobutyryl-CoA + ACP <=> CoA + H+ + isobutyryl-ACP  (cytosol)
   Genes: 240427_._20_._peg_._1451

61. 2-methylpropionyl-ACP:malonyl-[acyl-carrier-protein] C-acyltransferase (decarboxylating) (rxn05409_c), EC 2.3.1.0
   Malonyl-acyl-carrierprotein- + isobutyryl-ACP => CO2 + ACP + 4-methyl-3-oxo-pentanoyl-ACP  (cytosol)
   Genes: 240427_._20_._peg_._1449 and 240427_._20_._peg_._1454

62. 14-methyl-hexa-decanoyl-ACP:[acyl-carrier-protein] transferase (rxn05452_c), EC 2.3.1.0
   CoA + 2 H+ + 14-methyl-hexa-decanoyl-ACP <=> fa12coa + ACP  (cytosol)
   Genes: 240427_._20_._peg_._1451

63. anteisoheptadecanoyl-1-acylglycerol-3-phosphate O-acyltransferase (rxn10215_c), EC 2.3.1.51
   fa12coa + 1-anteisoheptadecanoyl-sn-glycerol 3-phosphate => CoA + H+ + 1,2-dianteisoheptadecanoyl-sn-glycerol 3-phosphate  (cytosol)
   Genes: 240427_._20_._peg_._1307

64. anteisoheptadecanoyl-Diacylglycerol kinase (rxn10254_c), EC 2.7.1.107
   ATP + 1,2-Dianteisoheptadecanoyl-sn-glycerol <=> ADP + 1,2-dianteisoheptadecanoyl-sn-glycerol 3-phosphate  (cytosol)
   Genes: 240427_._20_._peg_._1094

65. anteisoheptadecanoyl-phosphatidate cytidylyltransferase (rxn10221_c), EC 2.7.7.41
   CTP + 1,2-dianteisoheptadecanoyl-sn-glycerol 3-phosphate <=> PPi + H+ + CDP-1,2-dianteisoheptadecanoylglycerol  (cytosol)
   Genes: 240427_._20_._peg_._1032

66. anteisoheptadecanoyl-CDPdiacylglycerol:sn-glycerol-3-phosphate 3-phosphatidyltransferase (rxn10260_c), EC 2.7.8.5
   Glycerol-3-phosphate + CDP-1,2-dianteisoheptadecanoylglycerol <=> CMP + Dianteisoheptadecanoylphosphatidylglycerophosphate  (cytosol)
   Genes: 240427_._20_._peg_._866

67. anteisoheptadecanoyl-Phosphatidylglycerophosphate phosphohydrolase (rxn10266_c), EC 3.1.3.27
   H2O + Dianteisoheptadecanoylphosphatidylglycerophosphate => Phosphate + H+ + Dianteisoheptadecanoylphosphatidylglycerol  (cytosol)

68. anteisoheptadecanoyl-cardiolipin synthase (rxn10338_c)
   2 Dianteisoheptadecanoylphosphatidylglycerol => Glycerol + Anteisoheptadecanoylcardiolipin (B. subtilis)  (cytosol)

69. anteisoheptadecanoyl-CDPdiacylglycerol-serine O-phosphatidyltransferase (rxn10227_c), EC 2.7.8.8
   L-Serine + CDP-1,2-dianteisoheptadecanoylglycerol => CMP + 2 H+ + Dianteisoheptadecanoylphosphatidylserine  (cytosol)

70. anteisoheptadecanoyl-phosphatidylserine decarboxylase (rxn10233_c), EC 4.1.1.65
   2 H+ + Dianteisoheptadecanoylphosphatidylserine => CO2 + Dianteisoheptadecanoylphosphatidylethanolamine  (cytosol)

71. anteisoheptadecanoyl-glycerol-3-phosphate O-acyltransferase (rxn10206_c), EC 2.3.1.15
   Glycerol-3-phosphate + fa12coa => CoA + 1-anteisoheptadecanoyl-sn-glycerol 3-phosphate  (cytosol)

72. 12-methyl-tetra-decanoyl-ACP:[acyl-carrier-protein] transferase (rxn05451_c), EC 2.3.1.0
   CoA + 2 H+ + 12-methyl-tetra-decanoyl-ACP <=> fa4coa + ACP  (cytosol)
   Genes: 240427_._20_._peg_._1451

73. anteisopentadecanoyl-1-acylglycerol-3-phosphate O-acyltransferase (rxn10218_c), EC 2.3.1.51
   fa4coa + 1-anteisopentadecanoyl-sn-glycerol 3-phosphate => CoA + H+ + 1,2-dianteisopentadecanoyl-sn-glycerol 3-phosphate  (cytosol)
   Genes: 240427_._20_._peg_._1307

74. anteisopentadecanoyl-phosphatidate cytidylyltransferase (rxn10224_c), EC 2.7.7.41
   CTP + 1,2-dianteisopentadecanoyl-sn-glycerol 3-phosphate <=> PPi + H+ + CDP-1,2-dianteisopentadecanoylglycerol  (cytosol)
   Genes: 240427_._20_._peg_._1032

75. anteisopentadecanoyl-CDPdiacylglycerol:sn-glycerol-3-phosphate 3-phosphatidyltransferase (rxn10263_c), EC 2.7.8.5
   Glycerol-3-phosphate + CDP-1,2-dianteisopentadecanoylglycerol <=> CMP + Dianteisopentadecanoylphosphatidylglycerophosphate  (cytosol)
   Genes: 240427_._20_._peg_._866

76. anteisopentadecanoyl-Diacylglycerol kinase (rxn10257_c), EC 2.7.1.107
   ATP + 1,2-Dianteisopentadecanoyl-sn-glycerol <=> ADP + 1,2-dianteisopentadecanoyl-sn-glycerol 3-phosphate  (cytosol)
   Genes: 240427_._20_._peg_._1094

77. 12-methyl-tridecanoyl-ACP:[acyl-carrier-protein] transferase (rxn05455_c), EC 2.3.1.0
   CoA + 2 H+ + 12-methyl-tridecanoyl-ACP <=> fa1coa + ACP  (cytosol)
   Genes: 240427_._20_._peg_._1451

78. isotetradecanoyl-1-acylglycerol-3-phosphate O-acyltransferase (rxn10216_c), EC 2.3.1.51
   fa1coa + 1-isotetradecanoyl-sn-glycerol 3-phosphate => CoA + H+ + 1,2-diisotetradecanoyl-sn-glycerol 3-phosphate  (cytosol)
   Genes: 240427_._20_._peg_._1307

79. isotetradecanoyl-phosphatidate cytidylyltransferase (rxn10222_c), EC 2.7.7.41
   CTP + 1,2-diisotetradecanoyl-sn-glycerol 3-phosphate <=> PPi + H+ + CDP-1,2-diisotetradecanoylglycerol  (cytosol)
   Genes: 240427_._20_._peg_._1032

80. isotetradecanoyl-CDPdiacylglycerol:sn-glycerol-3-phosphate 3-phosphatidyltransferase (rxn10261_c), EC 2.7.8.5
   Glycerol-3-phosphate + CDP-1,2-diisotetradecanoylglycerol <=> CMP + Diisotetradecanoylphosphatidylglycerophosphate  (cytosol)
   Genes: 240427_._20_._peg_._866

81. isotetradecanoyl-Diacylglycerol kinase (rxn10255_c), EC 2.7.1.107
   ATP + 1,2-Diisotetradecanoyl-sn-glycerol <=> ADP + 1,2-diisotetradecanoyl-sn-glycerol 3-phosphate  (cytosol)
   Genes: 240427_._20_._peg_._1094

82. 15-methyl-hexa-decanoyl-ACP:[acyl-carrier-protein] transferase (rxn05454_c), EC 2.3.1.0
   CoA + 2 H+ + 15-methyl-hexa-decanoyl-ACP <=> fa11coa + ACP  (cytosol)
   Genes: 240427_._20_._peg_._1451

83. isoheptadecanoyl-1-acylglycerol-3-phosphate O-acyltransferase (rxn10214_c), EC 2.3.1.51
   fa11coa + 1-isoheptadecanoyl-sn-glycerol 3-phosphate => CoA + H+ + 1,2-diisoheptadecanoyl-sn-glycerol 3-phosphate  (cytosol)
   Genes: 240427_._20_._peg_._1307

84. isoheptadecanoyl-Diacylglycerol kinase (rxn10253_c), EC 2.7.1.107
   ATP + 1,2-Diisoheptadecanoyl-sn-glycerol <=> ADP + 1,2-diisoheptadecanoyl-sn-glycerol 3-phosphate  (cytosol)
   Genes: 240427_._20_._peg_._1094

85. isoheptadecanoyl-phosphatidate cytidylyltransferase (rxn10220_c), EC 2.7.7.41
   CTP + 1,2-diisoheptadecanoyl-sn-glycerol 3-phosphate <=> PPi + H+ + CDP-1,2-diisoheptadecanoylglycerol  (cytosol)
   Genes: 240427_._20_._peg_._1032

86. isoheptadecanoyl-CDPdiacylglycerol:sn-glycerol-3-phosphate 3-phosphatidyltransferase (rxn10259_c), EC 2.7.8.5
   Glycerol-3-phosphate + CDP-1,2-diisoheptadecanoylglycerol <=> CMP + Diisoheptadecanoylphosphatidylglycerophosphate  (cytosol)
   Genes: 240427_._20_._peg_._866

87. isoheptadecanoyl-Phosphatidylglycerophosphate phosphohydrolase (rxn10265_c), EC 3.1.3.27
   H2O + Diisoheptadecanoylphosphatidylglycerophosphate => Phosphate + H+ + Diisoheptadecanoylphosphatidylglycerol  (cytosol)

88. isoheptadecanoyl-cardiolipin synthase (rxn10337_c)
   2 Diisoheptadecanoylphosphatidylglycerol => Glycerol + Isoheptadecanoylcardiolipin (B. subtilis)  (cytosol)

89. isoheptadecanoyl-CDPdiacylglycerol-serine O-phosphatidyltransferase (rxn10226_c), EC 2.7.8.8
   L-Serine + CDP-1,2-diisoheptadecanoylglycerol => CMP + 2 H+ + Diisoheptadecanoylphosphatidylserine  (cytosol)

90. isoheptadecanoyl-phosphatidylserine decarboxylase (rxn10232_c), EC 4.1.1.65
   2 H+ + Diisoheptadecanoylphosphatidylserine => CO2 + Diisoheptadecanoylphosphatidylethanolamine  (cytosol)

91. isoheptadecanoyl-glycerol-3-phosphate O-acyltransferase (rxn10205_c), EC 2.3.1.15
   Glycerol-3-phosphate + fa11coa => CoA + 1-isoheptadecanoyl-sn-glycerol 3-phosphate  (cytosol)

92. 3-methylbutanoyl-CoA:[acyl-carrier-protein] transferase (rxn05383_c), EC 2.3.1.0
   Isovaleryl-CoA + ACP <=> CoA + H+ + isovaleryl-ACP  (cytosol)
   Genes: 240427_._20_._peg_._1451

93. 3-methylbutanoyl-ACP:malonyl-[acyl-carrier-protein] C-acyltransferase (decarboxylating) (rxn05384_c), EC 2.3.1.0
   Malonyl-acyl-carrierprotein- + isovaleryl-ACP => CO2 + ACP + 5-methyl-3-oxo-hexanoyl-ACP  (cytosol)
   Genes: 240427_._20_._peg_._1449 and 240427_._20_._peg_._1454

94. 5-methyl-3-oxo-hexanoyl-ACP:NADP+ oxidoreductase (rxn05385_c), EC 1.1.1.0
   NADPH + H+ + 5-methyl-3-oxo-hexanoyl-ACP <=> NADP + 5-methyl-3-hydroxy-hexanoyl-ACP  (cytosol)
   Genes: 240427_._20_._peg_._1155 or 240427_._20_._peg_._232

95. 5-methyl-3-hydroxy-hexanoyl-ACP hydro-lyase (rxn05386_c), EC 4.2.1.0
   5-methyl-3-hydroxy-hexanoyl-ACP => H2O + 5-methyl-trans-hex-2-enoyl-ACP  (cytosol)

96. 5-methyl-trans-hex-2-enoyl-ACP:NAD+ oxidoreductase (A-specific) (rxn05439_c), EC 1.3.1.0
   NADH + H+ + 5-methyl-trans-hex-2-enoyl-ACP => NAD + 5-methyl-hexanoyl-ACP  (cytosol)
   Genes: 240427_._20_._peg_._447

97. 5-methyl-hexanoyl-ACP:malonyl-[acyl-carrier-protein] C-acyltransferase (decarboxylating) (rxn05388_c), EC 2.3.1.0
   Malonyl-acyl-carrierprotein- + 5-methyl-hexanoyl-ACP => CO2 + ACP + 7-methyl-3-oxo-octanoyl-ACP  (cytosol)
   Genes: 240427_._20_._peg_._1449 and 240427_._20_._peg_._1454

98. 7-methyl-3-oxo-octanoyl-ACP:NADP+ oxidoreductase (rxn05389_c), EC 1.1.1.0
   NADPH + H+ + 7-methyl-3-oxo-octanoyl-ACP <=> NADP + 7-methyl-3-hydroxy-octanoyl-ACP  (cytosol)
   Genes: 240427_._20_._peg_._1155 or 240427_._20_._peg_._232

99. 7-methyl-3-hydroxy-octanoyl-ACP hydro-lyase (rxn05390_c), EC 4.2.1.0
   7-methyl-3-hydroxy-octanoyl-ACP => H2O + 7-methyl-trans-oct-2-enoyl-ACP  (cytosol)

100. 7-methyl-trans-oct-2-enoyl-ACP:NAD+ oxidoreductase (A-specific) (rxn05440_c), EC 1.3.1.0
   NADH + H+ + 7-methyl-trans-oct-2-enoyl-ACP => NAD + 7-methyl-octanoyl-ACP  (cytosol)
   Genes: 240427_._20_._peg_._447

101. 7-methyl-octanoyl-ACP:malonyl-[acyl-carrier-protein] C-acyltransferase (decarboxylating) (rxn05392_c), EC 2.3.1.0
   Malonyl-acyl-carrierprotein- + 7-methyl-octanoyl-ACP => CO2 + ACP + 9-methyl-3-oxo-decanoyl-ACP  (cytosol)
   Genes: 240427_._20_._peg_._1449 and 240427_._20_._peg_._1454

102. 9-methyl-3-oxo-decanoyl-ACP:NADP+ oxidoreductase (rxn05393_c), EC 1.1.1.0
   NADPH + H+ + 9-methyl-3-oxo-decanoyl-ACP <=> NADP + 9-methyl-3-hydroxy-decanoyl-ACP  (cytosol)
   Genes: 240427_._20_._peg_._1155 or 240427_._20_._peg_._232

103. 9-methyl-3-hydroxy-decanoyl-ACP hydro-lyase (rxn05394_c), EC 4.2.1.0
   9-methyl-3-hydroxy-decanoyl-ACP => H2O + 9-methyl-trans-dec-2-enoyl-ACP  (cytosol)

104. 9-methyl-trans-dec-2-enoyl-ACP:NAD+ oxidoreductase (A-specific) (rxn05441_c), EC 1.3.1.0
   NADH + H+ + 9-methyl-trans-dec-2-enoyl-ACP => NAD + 9-methyl-decanoyl-ACP  (cytosol)
   Genes: 240427_._20_._peg_._447

105. 9-methyl-decanoyl-ACP:malonyl-[acyl-carrier-protein] C-acyltransferase (decarboxylating) (rxn05396_c), EC 2.3.1.0
   Malonyl-acyl-carrierprotein- + 9-methyl-decanoyl-ACP => CO2 + ACP + 11-methyl-3-oxo-dodecanoyl-ACP  (cytosol)
   Genes: 240427_._20_._peg_._1449 and 240427_._20_._peg_._1454

106. 11-methyl-3-oxo-dodecanoyl-ACP:NADP+ oxidoreductase (rxn05397_c), EC 1.1.1.0
   NADPH + H+ + 11-methyl-3-oxo-dodecanoyl-ACP <=> NADP + 11-methyl-3-hydroxy-dodecanoyl-ACP  (cytosol)
   Genes: 240427_._20_._peg_._1155 or 240427_._20_._peg_._232

107. 11-methyl-3-hydroxy-dodecanoyl-ACP hydro-lyase (rxn05398_c), EC 4.2.1.0
   11-methyl-3-hydroxy-dodecanoyl-ACP => H2O + 11-methyl-trans-dodec-2-enoyl-ACP  (cytosol)

108. 11-methyl-trans-dodec-2-enoyl-ACP:NAD+ oxidoreductase (A-specific) (rxn05442_c), EC 1.3.1.0
   NADH + H+ + 11-methyl-trans-dodec-2-enoyl-ACP => NAD + 11-methyl-dodecanoyl-ACP  (cytosol)
   Genes: 240427_._20_._peg_._447

109. 11-methyl-dodecanoyl-ACP:malonyl-[acyl-carrier-protein] C-acyltransferase (decarboxylating) (rxn05400_c), EC 2.3.1.0
   Malonyl-acyl-carrierprotein- + 11-methyl-dodecanoyl-ACP => CO2 + ACP + 13-methyl-3-oxo-tetra-decanoyl-ACP  (cytosol)
   Genes: 240427_._20_._peg_._1449 and 240427_._20_._peg_._1454

110. 13-methyl-3-oxo-tetra-decanoyl-ACP:NADP+ oxidoreductase (rxn05401_c), EC 1.1.1.0
   NADPH + H+ + 13-methyl-3-oxo-tetra-decanoyl-ACP <=> NADP + 13-methyl-3-hydroxy-tetra-decanoyl-ACP  (cytosol)
   Genes: 240427_._20_._peg_._1155 or 240427_._20_._peg_._232

111. 13-methyl-3-hydroxy-tetra-decanoyl-ACP hydro-lyase (rxn05402_c), EC 4.2.1.0
   13-methyl-3-hydroxy-tetra-decanoyl-ACP => H2O + 13-methyl-trans-tetra-dec-2-enoyl-ACP  (cytosol)

112. 13-methyl-trans-tetra-dec-2-enoyl-ACP:NAD+ oxidoreductase (A-specific) (rxn05443_c), EC 1.3.1.0
   NADH + H+ + 13-methyl-trans-tetra-dec-2-enoyl-ACP => NAD + 13-methyl-tetra-decanoyl-ACP  (cytosol)
   Genes: 240427_._20_._peg_._447

113. 13-methyl-tetra-decanoyl-ACP:malonyl-[acyl-carrier-protein] C-acyltransferase (decarboxylating) (rxn05404_c), EC 2.3.1.0
   Malonyl-acyl-carrierprotein- + 13-methyl-tetra-decanoyl-ACP => CO2 + ACP + 15-methyl-3-oxo-hexa-decanoyl-ACP  (cytosol)
   Genes: 240427_._20_._peg_._1449 and 240427_._20_._peg_._1454

114. 15-methyl-3-oxo-hexa-decanoyl-ACP:NADP+ oxidoreductase (rxn05405_c), EC 1.1.1.0
   NADPH + H+ + 15-methyl-3-oxo-hexa-decanoyl-ACP <=> NADP + 15-methyl-3-hydroxy-hexa-decanoyl-ACP  (cytosol)
   Genes: 240427_._20_._peg_._1155 or 240427_._20_._peg_._232

115. 15-methyl-3-hydroxy-hexa-decanoyl-ACP hydro-lyase (rxn05406_c), EC 4.2.1.0
   15-methyl-3-hydroxy-hexa-decanoyl-ACP => H2O + 15-methyl-trans-hexa-dec-2-enoyl-ACP  (cytosol)

116. 15-methyl-trans-hexa-dec-2-enoyl-ACP:NAD+ oxidoreductase (A-specific) (rxn05444_c), EC 1.3.1.0
   NADH + H+ + 15-methyl-trans-hexa-dec-2-enoyl-ACP => NAD + 15-methyl-hexa-decanoyl-ACP  (cytosol)
   Genes: 240427_._20_._peg_._447

117. 4-methyl-3-oxo-pentanoyl-ACP:NADP+ oxidoreductase (rxn05410_c), EC 1.1.1.0
   NADPH + H+ + 4-methyl-3-oxo-pentanoyl-ACP <=> NADP + 4-methyl-3-hydroxy-pentanoyl-ACP  (cytosol)
   Genes: 240427_._20_._peg_._1155 or 240427_._20_._peg_._232

118. 4-methyl-3-oxo-hexanoyl-ACP:NADP+ oxidoreductase (rxn05360_c), EC 1.1.1.0
   NADPH + H+ + 4-methyl-3-oxo-hexanoyl-ACP <=> NADP + 4-methyl-3-hydroxy-hexanoyl-ACP  (cytosol)
   Genes: 240427_._20_._peg_._1155 or 240427_._20_._peg_._232

119. 4-methyl-3-hydroxy-hexanoyl-ACP hydro-lyase (rxn05361_c), EC 4.2.1.0
   4-methyl-3-hydroxy-hexanoyl-ACP => H2O + 4-methyl-trans-hex-2-enoyl-ACP  (cytosol)

120. 4-methyl-trans-hex-2-enoyl-ACP:NAD+ oxidoreductase (A-specific) (rxn05433_c), EC 1.3.1.0
   NADH + H+ + 4-methyl-trans-hex-2-enoyl-ACP => NAD + 4-methyl-hexanoyl-ACP  (cytosol)
   Genes: 240427_._20_._peg_._447

121. 4-methyl-hexanoyl-ACP:malonyl-[acyl-carrier-protein] C-acyltransferase (decarboxylating) (rxn05363_c), EC 2.3.1.0
   Malonyl-acyl-carrierprotein- + 4-methyl-hexanoyl-ACP => CO2 + ACP + 6-methyl-3-oxo-octanoyl-ACP  (cytosol)
   Genes: 240427_._20_._peg_._1449 and 240427_._20_._peg_._1454

122. 6-methyl-3-oxo-octanoyl-ACP:NADP+ oxidoreductase (rxn05364_c), EC 1.1.1.0
   NADPH + H+ + 6-methyl-3-oxo-octanoyl-ACP <=> NADP + 6-methyl-3-hydroxy-octanoyl-ACP  (cytosol)
   Genes: 240427_._20_._peg_._1155 or 240427_._20_._peg_._232

123. 6-methyl-3-hydroxy-octanoyl-ACP hydro-lyase (rxn05365_c), EC 4.2.1.0
   6-methyl-3-hydroxy-octanoyl-ACP => H2O + 6-methyl-trans-oct-2-enoyl-ACP  (cytosol)

124. 6-methyl-trans-oct-2-enoyl-ACP:NAD+ oxidoreductase (A-specific) (rxn05434_c), EC 1.3.1.0
   NADH + H+ + 6-methyl-trans-oct-2-enoyl-ACP => NAD + 6-methyl-octanoyl-ACP  (cytosol)
   Genes: 240427_._20_._peg_._447